A KEGG organism pathway
Organism: Streptococcus pneumoniae Taiwan19F-14 (serotype 19F) (Prokaryotes > Bacteria > Bacilli > Streptococcus)
Derived from the reference map by orthology, which does not show that the pathway is active here.

[Reaction sequence 1 (genes listed for only part of it)]
Step 1: CO2 + D-Ribulose 1,5-bisphosphate => 3-Phospho-D-glycerate. Reaction R00024. No gene is listed for this step.
Step 2: 3-Phospho-D-glycerate => 3-Phospho-D-glyceroyl phosphate. ATP + 3-Phospho-D-glycerate <=> ADP + 3-Phospho-D-glyceroyl phosphate (R01512, EC 2.7.2.3). Catalysed by phosphoglycerate kinase: pgk (SPT_0536).
Step 3: 3-Phospho-D-glyceroyl phosphate => D-Glyceraldehyde 3-phosphate. D-Glyceraldehyde 3-phosphate + Orthophosphate + NAD+ <=> 3-Phospho-D-glyceroyl phosphate + NADH + H+ (R01061, EC 1.2.1.12). Catalysed by glyceraldehyde 3-phosphate dehydrogenase (phosphorylating): gap (SPT_2008).
Step 4: D-Glyceraldehyde 3-phosphate <=> Glycerone phosphate (R01015, EC 5.3.1.1). Catalysed by triosephosphate isomerase (TIM): tpiA (SPT_1514).
Step 5: D-Glyceraldehyde 3-phosphate + Glycerone phosphate => D-Fructose 1,6-bisphosphate. D-Fructose 1,6-bisphosphate <=> Glycerone phosphate + D-Glyceraldehyde 3-phosphate (R01068, EC 4.1.2.13). Catalysed by fructose-bisphosphate aldolase, class II: SPT_0631.
Step 6: D-Fructose 1,6-bisphosphate => D-Fructose 6-phosphate. Reaction R00762. No gene is listed for this step.
Step 7: D-Fructose 6-phosphate + D-Glyceraldehyde 3-phosphate <=> D-Erythrose 4-phosphate + D-Xylulose 5-phosphate (R01067, EC 2.2.1.1). Catalysed by transketolase: tkt1 (SPT_1555), tkt2 (SPT_2025), SPT_2139, SPT_2140.
Step 8: D-Erythrose 4-phosphate + Glycerone phosphate => Sedoheptulose 1,7-bisphosphate. Sedoheptulose 1,7-bisphosphate <=> Glycerone phosphate + D-Erythrose 4-phosphate (R01829, EC 4.1.2.13). Catalysed by fructose-bisphosphate aldolase, class II: SPT_0631.
Step 9: From the product of step 7: D-Erythrose 4-phosphate + D-Fructose 6-phosphate => Sedoheptulose 7-phosphate + D-Glyceraldehyde 3-phosphate. Reaction R08575. No gene is listed for this step.
Step 10: From the product of step 8: Sedoheptulose 1,7-bisphosphate => Sedoheptulose 7-phosphate. Reaction R01845. No gene is listed for this step.
Step 11: Sedoheptulose 7-phosphate + D-Glyceraldehyde 3-phosphate <=> D-Ribose 5-phosphate + D-Xylulose 5-phosphate (R01641, EC 2.2.1.1). Catalysed by transketolase: tkt1, tkt2, SPT_2139, SPT_2140.
Step 12: D-Ribose 5-phosphate <=> D-Ribulose 5-phosphate (R01056, EC 5.3.1.6). Catalysed by ribose 5-phosphate isomerase A: rpiA (SPT_1374).
Step 13: From the product of step 11: D-Xylulose 5-phosphate => D-Ribulose 5-phosphate. D-Ribulose 5-phosphate <=> D-Xylulose 5-phosphate (R01529, EC 5.1.3.1). Catalysed by ribulose-phosphate 3-epimerase: rpe (SPT_1962).
Step 14: D-Ribulose 5-phosphate => D-Ribulose 1,5-bisphosphate. Reaction R01523. No gene is listed for this step.

[Further reactions]
Phosphoenolpyruvate => Oxaloacetate. Orthophosphate + Oxaloacetate <=> H2O + Phosphoenolpyruvate + CO2 (R00345, EC 4.1.1.31). Catalysed by phosphoenolpyruvate carboxylase: ppc (SPT_1111).

Name of this pathway: Carbon fixation in photosynthetic organisms - Streptococcus pneumoniae Taiwan19F-14 (serotype 19F)
KEGG pathway snt00710
Class: Metabolism > Energy metabolism
